Transport, Inner Membrane in an organism or community that the file does not name
Subsystem of bin.1.orig (franciscozorrilla/metaGEM), a genome-scale metabolic model of an organism or community that the file does not name. It holds 52 reactions and 8 genes.
The model file names no subsystems; reactions are grouped by the subsystem or pathway that their identifiers have in BiGG, VMH, KEGG or MetaCyc, so a group may be only a fragment of its pathway.

reaction | equation | compartment | EC | gene rule | PMID
2-Acyl-sn-glycero-3-phosphatidate (n-C18:1) transporter via facilitated diffusion (periplasm) | 2-octadec-11-enoyl-sn-glycerol 3-phosphate [periplasm] → 2-octadec-11-enoyl-sn-glycerol 3-phosphate [cytosol] | several | - | - | -
2-Acyl-sn-glycero-3-phosphoethanolamine (n-C12:0) transporter via facilitated diffusion (periplasm) | 2-Acyl-sn-glycero-3-phosphoethanolamine (n-C12:0) [periplasm] → 2-Acyl-sn-glycero-3-phosphoethanolamine (n-C12:0) [cytosol] | several | - | - | -
2-Acyl-sn-glycero-3-phosphoethanolamine (n-C14:0) transporter via facilitated diffusion (periplasm) | 2-Acyl-sn-glycero-3-phosphoethanolamine (n-C14:0) [periplasm] → 2-Acyl-sn-glycero-3-phosphoethanolamine (n-C14:0) [cytosol] | several | - | - | -
2-Acyl-sn-glycero-3-phosphoethanolamine (n-C14:1) transporter via facilitated diffusion (periplasm) | 2-Acyl-sn-glycero-3-phosphoethanolamine (n-C14:1) [periplasm] → 2-Acyl-sn-glycero-3-phosphoethanolamine (n-C14:1) [cytosol] | several | - | - | -
2-Acyl-sn-glycero-3-phosphoethanolamine (n-C16:0) transporter via facilitated diffusion (periplasm) | 2-Acyl-sn-glycero-3-phosphoethanolamine (n-C16:0) [periplasm] → 2-Acyl-sn-glycero-3-phosphoethanolamine (n-C16:0) [cytosol] | several | - | - | -
2-Acyl-sn-glycero-3-phosphoethanolamine (n-C18:0) transporter via facilitated diffusion (periplasm) | 2-Acyl-sn-glycero-3-phosphoethanolamine (n-C18:0) [periplasm] → 2-Acyl-sn-glycero-3-phosphoethanolamine (n-C18:0) [cytosol] | several | - | - | -
2-Acyl-sn-glycero-3-phosphoethanolamine (n-C18:1) transporter via facilitated diffusion (periplasm) | 2-Acyl-sn-glycero-3-phosphoethanolamine (n-C18:1) [periplasm] → 2-Acyl-sn-glycero-3-phosphoethanolamine (n-C18:1) [cytosol] | several | - | - | -
2-Acyl-sn-glycero-3-phosphoglycerol (n-C12:0) transporter via facilitated diffusion (periplasm) | 2-Acyl-sn-glycero-3-phosphoglycerol (n-C12:0) [periplasm] → 2-Acyl-sn-glycero-3-phosphoglycerol (n-C12:0) [cytosol] | several | - | - | -
2-Acyl-sn-glycero-3-phosphoglycerol (n-C14:0) transporter via facilitated diffusion (periplasm) | 2-Acyl-sn-glycero-3-phosphoglycerol (n-C14:0) [periplasm] → 2-Acyl-sn-glycero-3-phosphoglycerol (n-C14:0) [cytosol] | several | - | - | -
2-Acyl-sn-glycero-3-phosphoglycerol (n-C14:1) transporter via facilitated diffusion (periplasm) | 2-Acyl-sn-glycero-3-phosphoglycerol (n-C14:1) [periplasm] → 2-Acyl-sn-glycero-3-phosphoglycerol (n-C14:1) [cytosol] | several | - | - | -
2-Acyl-sn-glycero-3-phosphoglycerol (n-C16:0) transporter via facilitated diffusion (periplasm) | 2-Acyl-sn-glycero-3-phosphoglycerol (n-C16:0) [periplasm] → 2-Acyl-sn-glycero-3-phosphoglycerol (n-C16:0) [cytosol] | several | - | - | -
2-Acyl-sn-glycero-3-phosphoglycerol (n-C18:0) transporter via facilitated diffusion (periplasm) | 2-Acyl-sn-glycero-3-phosphoglycerol (n-C18:0) [periplasm] → 2-Acyl-sn-glycero-3-phosphoglycerol (n-C18:0) [cytosol] | several | - | - | -
4 hydroxyphenylacetate transport in via proton symport periplasm | H+ [periplasm] + 4-Hydroxyphenylacetate [periplasm] → H+ [cytosol] + 4-Hydroxyphenylacetate [cytosol] | several | - | NODE_1263_length_2954_cov_2_492584 | -
Arginine/agmatine antiport (periplasm) | Agmatine [cytosol] + L-Arginine [periplasm] ⇌ L-Arginine [cytosol] + Agmatine [periplasm] | several | - | - | -
L-aspartate transport via ABC system (periplasm) | ATP [cytosol] + H2O [cytosol] + L-Aspartate [periplasm] → ADP [cytosol] + L-Aspartate [cytosol] + H+ [cytosol] + Phosphate [cytosol] | several | 3.6.3.21 | NODE_811_length_3932_cov_2_914883 | -
Choline transport via ABC system (periplasm) | ATP [cytosol] + H2O [cytosol] + Choline [periplasm] → ADP [cytosol] + Choline [cytosol] + H+ [cytosol] + Phosphate [cytosol] | several | - | NODE_966_length_3511_cov_2_383970 | -
Copper transport via ABC system (periplasm) | ATP [cytosol] + H2O [cytosol] + Cu2+ [periplasm] → ADP [cytosol] + Cu2+ [cytosol] + H+ [cytosol] + Phosphate [cytosol] | several | 3.6.3.4 | NODE_211_length_8715_cov_7_684411 | -
Enterochelin transport2 via ABC system periplasm | ATP [cytosol] + Enterochelin [cytosol] + H2O [cytosol] → ADP [cytosol] + H+ [cytosol] + Phosphate [cytosol] + Enterochelin [periplasm] | several | - | NODE_32_length_26246_cov_8_357260 | -
Sn-glycerol-3-phosphoglycerol transport via ABC system (periplasm) | ATP [cytosol] + H2O [cytosol] + Glycerophosphoglycerol [periplasm] → ADP [cytosol] + Glycerophosphoglycerol [cytosol] + H+ [cytosol] + Phosphate [cytosol] | several | - | - | -
L-glutamate transport via ABC system (periplasm) | ATP [cytosol] + H2O [cytosol] + L-Glutamate [periplasm] → ADP [cytosol] + L-Glutamate [cytosol] + H+ [cytosol] + Phosphate [cytosol] | several | 3.6.3.21 | NODE_811_length_3932_cov_2_914883 | -
Sn-Glycerol 3-phosphate transport via ABC system (periplasm) | ATP [cytosol] + H2O [cytosol] + Glycerol 3-phosphate [periplasm] → ADP [cytosol] + Glycerol 3-phosphate [cytosol] + H+ [cytosol] + Phosphate [cytosol] | several | 3.6.3.20 | - | -
Glycerol transport via channel (periplasm) | Glycerol [cytosol] ⇌ Glycerol [periplasm] | several | - | none (spontaneous) | -
H2O transport via diffusion (periplasm) | H2O [periplasm] ⇌ H2O [cytosol] | several | - | none (spontaneous) | -
L-histidine transport via ABC system (periplasm) | ATP [cytosol] + H2O [cytosol] + L-Histidine [periplasm] → ADP [cytosol] + H+ [cytosol] + L-Histidine [cytosol] + Phosphate [cytosol] | several | 3.6.3.21 | - | -
Nitrogen exchange, diffusion (periplasm) | Nitrogen [periplasm] ⇌ Nitrogen [cytosol] | several | - | - | -
Phosphatidate transport via ABC system (n-C12:0, periplasm) | ATP [cytosol] + H2O [cytosol] + 1,2-didodecanoyl-sn-glycerol 3-phosphate [cytosol] → ADP [cytosol] + H+ [cytosol] + Phosphate [cytosol] + 1,2-didodecanoyl-sn-glycerol 3-phosphate [periplasm] | several | - | NODE_562_length_4877_cov_7_314807 or NODE_62_length_16304_cov_8_759431 | -
Phosphatidate transport via ABC system (n-C14:0, periplasm) | ATP [cytosol] + H2O [cytosol] + 1,2-ditetradecanoyl-sn-glycerol 3-phosphate [cytosol] → ADP [cytosol] + H+ [cytosol] + Phosphate [cytosol] + 1,2-ditetradecanoyl-sn-glycerol 3-phosphate [periplasm] | several | - | NODE_562_length_4877_cov_7_314807 or NODE_62_length_16304_cov_8_759431 | -
Phosphatidate transport via ABC system (n-C14:1, periplasm) | ATP [cytosol] + H2O [cytosol] + 1,2-ditetradec-7-enoyl-sn-glycerol 3-phosphate [cytosol] → ADP [cytosol] + H+ [cytosol] + Phosphate [cytosol] + 1,2-ditetradec-7-enoyl-sn-glycerol 3-phosphate [periplasm] | several | - | NODE_562_length_4877_cov_7_314807 or NODE_62_length_16304_cov_8_759431 | -
Phosphatidate transport via ABC system (n-C16:0, periplasm) | ATP [cytosol] + H2O [cytosol] + 1,2-dihexadecanoyl-sn-glycerol 3-phosphate [cytosol] → ADP [cytosol] + H+ [cytosol] + Phosphate [cytosol] + 1,2-dihexadecanoyl-sn-glycerol 3-phosphate [periplasm] | several | - | NODE_562_length_4877_cov_7_314807 or NODE_62_length_16304_cov_8_759431 | -
Phosphatidate transport via ABC system (n-C16:1, periplasm) | ATP [cytosol] + H2O [cytosol] + 1,2-dihexadec-9-enoyl-sn-glycerol 3-phosphate [cytosol] → ADP [cytosol] + H+ [cytosol] + Phosphate [cytosol] + 1,2-dihexadec-9-enoyl-sn-glycerol 3-phosphate [periplasm] | several | - | NODE_562_length_4877_cov_7_314807 or NODE_62_length_16304_cov_8_759431 | -
Phosphatidate transport via ABC system (n-C18:0, periplasm) | ATP [cytosol] + H2O [cytosol] + 1,2-dioctadecanoyl-sn-glycerol 3-phosphate [cytosol] → ADP [cytosol] + H+ [cytosol] + Phosphate [cytosol] + 1,2-dioctadecanoyl-sn-glycerol 3-phosphate [periplasm] | several | - | NODE_562_length_4877_cov_7_314807 or NODE_62_length_16304_cov_8_759431 | -
Phosphatidate transport via ABC system (n-C18:1, periplasm) | ATP [cytosol] + H2O [cytosol] + 1,2-dioctadec-11-enoyl-sn-glycerol 3-phosphate [cytosol] → ADP [cytosol] + H+ [cytosol] + Phosphate [cytosol] + 1,2-dioctadec-11-enoyl-sn-glycerol 3-phosphate [periplasm] | several | - | NODE_562_length_4877_cov_7_314807 or NODE_62_length_16304_cov_8_759431 | -
Phosphatidylethanolamine transport via ABC system (n-C12:0, periplasm) | ATP [cytosol] + H2O [cytosol] + Phosphatidylethanolamine (didodecanoyl, n-C12:0) [cytosol] → ADP [cytosol] + H+ [cytosol] + Phosphate [cytosol] + Phosphatidylethanolamine (didodecanoyl, n-C12:0) [periplasm] | several | - | NODE_562_length_4877_cov_7_314807 or NODE_62_length_16304_cov_8_759431 | -
Phosphatidylethanolamine transport via ABC system (n-C14:0, periplasm) | ATP [cytosol] + H2O [cytosol] + Phosphatidylethanolamine (ditetradecanoyl, n-C14:0) [cytosol] → ADP [cytosol] + H+ [cytosol] + Phosphate [cytosol] + Phosphatidylethanolamine (ditetradecanoyl, n-C14:0) [periplasm] | several | - | NODE_562_length_4877_cov_7_314807 or NODE_62_length_16304_cov_8_759431 | -
Phosphatidylethanolamine transport via ABC system (n-C14:1, periplasm) | ATP [cytosol] + H2O [cytosol] + Phosphatidylethanolamine (ditetradec-7-enoyl, n-C14:1) [cytosol] → ADP [cytosol] + H+ [cytosol] + Phosphate [cytosol] + Phosphatidylethanolamine (ditetradec-7-enoyl, n-C14:1) [periplasm] | several | - | NODE_562_length_4877_cov_7_314807 or NODE_62_length_16304_cov_8_759431 | -
Phosphatidylethanolamine transport via ABC system (n-C16:0, periplasm) | ATP [cytosol] + H2O [cytosol] + Phosphatidylethanolamine (dihexadecanoyl, n-C16:0) [cytosol] → ADP [cytosol] + H+ [cytosol] + Phosphate [cytosol] + Phosphatidylethanolamine (dihexadecanoyl, n-C16:0) [periplasm] | several | - | NODE_562_length_4877_cov_7_314807 or NODE_62_length_16304_cov_8_759431 | -
Phosphatidylethanolamine transport via ABC system (n-C18:0, periplasm) | ATP [cytosol] + H2O [cytosol] + Phosphatidylethanolamine (dioctadecanoyl, n-C18:0) [cytosol] → ADP [cytosol] + H+ [cytosol] + Phosphate [cytosol] + Phosphatidylethanolamine (dioctadecanoyl, n-C18:0) [periplasm] | several | - | NODE_562_length_4877_cov_7_314807 or NODE_62_length_16304_cov_8_759431 | -
Phosphatidylethanolamine transport via ABC system (n-C18:1, periplasm) | ATP [cytosol] + H2O [cytosol] + Phosphatidylethanolamine (dioctadec-11-enoyl, n-C18:1) [cytosol] → ADP [cytosol] + H+ [cytosol] + Phosphate [cytosol] + Phosphatidylethanolamine (dioctadec-11-enoyl, n-C18:1) [periplasm] | several | - | NODE_562_length_4877_cov_7_314807 or NODE_62_length_16304_cov_8_759431 | -
Phosphatidylglycerol transport via ABC system (n-C12:0, periplasm) | ATP [cytosol] + H2O [cytosol] + Phosphatidylglycerol (didodecanoyl, n-C12:0) [cytosol] → ADP [cytosol] + H+ [cytosol] + Phosphate [cytosol] + Phosphatidylglycerol (didodecanoyl, n-C12:0) [periplasm] | several | - | NODE_562_length_4877_cov_7_314807 or NODE_62_length_16304_cov_8_759431 | -
Phosphatidylglycerol transport via ABC system (n-C14:0, periplasm) | ATP [cytosol] + H2O [cytosol] + Phosphatidylglycerol (ditetradecanoyl, n-C14:0) [cytosol] → ADP [cytosol] + H+ [cytosol] + Phosphate [cytosol] + Phosphatidylglycerol (ditetradecanoyl, n-C14:0) [periplasm] | several | - | NODE_562_length_4877_cov_7_314807 or NODE_62_length_16304_cov_8_759431 | -
Phosphatidylglycerol transport via ABC system (n-C14:1, periplasm) | ATP [cytosol] + H2O [cytosol] + Phosphatidylglycerol (ditetradec-7-enoyl, n-C14:1) [cytosol] → ADP [cytosol] + H+ [cytosol] + Phosphate [cytosol] + Phosphatidylglycerol (ditetradec-7-enoyl, n-C14:1) [periplasm] | several | - | NODE_562_length_4877_cov_7_314807 or NODE_62_length_16304_cov_8_759431 | -
Phosphatidylglycerol transport via ABC system (n-C16:0, periplasm) | ATP [cytosol] + H2O [cytosol] + Phosphatidylglycerol (dihexadecanoyl, n-C16:0) [cytosol] → ADP [cytosol] + H+ [cytosol] + Phosphate [cytosol] + Phosphatidylglycerol (dihexadecanoyl, n-C16:0) [periplasm] | several | - | NODE_562_length_4877_cov_7_314807 or NODE_62_length_16304_cov_8_759431 | -
Phosphatidylglycerol transport via ABC system (n-C16:1, periplasm) | ATP [cytosol] + H2O [cytosol] + Phosphatidylglycerol (dihexadec-9-enoyl, n-C16:1) [cytosol] → ADP [cytosol] + H+ [cytosol] + Phosphate [cytosol] + Phosphatidylglycerol (dihexadec-9-enoyl, n-C16:1) [periplasm] | several | - | NODE_562_length_4877_cov_7_314807 or NODE_62_length_16304_cov_8_759431 | -
Phosphatidylglycerol transport via ABC system (n-C18:0, periplasm) | ATP [cytosol] + H2O [cytosol] + Phosphatidylglycerol (dioctadecanoyl, n-C18:0) [cytosol] → ADP [cytosol] + H+ [cytosol] + Phosphate [cytosol] + Phosphatidylglycerol (dioctadecanoyl, n-C18:0) [periplasm] | several | - | NODE_562_length_4877_cov_7_314807 or NODE_62_length_16304_cov_8_759431 | -
Phosphatidylglycerol transport via ABC system (n-C18:1, periplasm) | ATP [cytosol] + H2O [cytosol] + Phosphatidylglycerol (dioctadec-11-enoyl, n-C18:1) [cytosol] → ADP [cytosol] + H+ [cytosol] + Phosphate [cytosol] + Phosphatidylglycerol (dioctadec-11-enoyl, n-C18:1) [periplasm] | several | - | NODE_562_length_4877_cov_7_314807 or NODE_62_length_16304_cov_8_759431 | -
L-phenylalanine reversible transport via proton symport (periplasm) | H+ [periplasm] + L-Phenylalanine [periplasm] ⇌ H+ [cytosol] + L-Phenylalanine [cytosol] | several | - | - | -
Putrescine transport via ABC system (periplasm) | ATP [cytosol] + H2O [cytosol] + Putrescine [periplasm] → ADP [cytosol] + H+ [cytosol] + Phosphate [cytosol] + Putrescine [cytosol] | several | 3.6.3.31 | NODE_178_length_9575_cov_9_323214 or NODE_811_length_3932_cov_2_914883 | -
Quinate transport (periplasm) | Quinate [periplasm] ⇌ Quinate [cytosol] | several | - | - | -
Salmochelin S4 transport via ABC system periplasm | ATP [cytosol] + H2O [cytosol] + Salmochelin-S4 [cytosol] → ADP [cytosol] + H+ [cytosol] + Phosphate [cytosol] + Salmochelin-S4 [periplasm] | several | - | NODE_32_length_26246_cov_8_357260 | -
L-serine reversible transport via proton symport (periplasm) | H+ [periplasm] + L-Serine [periplasm] ⇌ H+ [cytosol] + L-Serine [cytosol] | several | - | - | -
Spermidine transport via ABC system (periplasm) | ATP [cytosol] + H2O [cytosol] + Spermidine [periplasm] → ADP [cytosol] + H+ [cytosol] + Phosphate [cytosol] + Spermidine [cytosol] | several | 3.6.3.31 | NODE_178_length_9575_cov_9_323214 | -
Spermidine transport out via proton antiport (periplasm) | Spermidine [cytosol] + H+ [periplasm] → H+ [cytosol] + Spermidine [periplasm] | several | - | - | -

Genes: NODE_1263_length_2954_cov_2_492584, NODE_811_length_3932_cov_2_914883, NODE_966_length_3511_cov_2_383970, NODE_211_length_8715_cov_7_684411, NODE_32_length_26246_cov_8_357260, NODE_562_length_4877_cov_7_314807, NODE_62_length_16304_cov_8_759431, NODE_178_length_9575_cov_9_323214